communityA_1414720_3_modelXA_1469948_3_model (LuisSoares/MMinte): Reactions with no subsystem (part 1 of 12)
Organism: Clostridium saudiense
2163 reactions and 1299 genes.

- NADPH + H + Ubiquinone 8 => NADP + Ubiquinol 8 in the cytosol_0. quinone reductase, encoded by unknown genes and (fig|1414720.3.peg.294).
- H2O + N Acyl L aspartate <=> L Aspartate + Carboxylic acid in the cytosol_0. N Acyl L aspartate amidohydrolase, encoded by fig|1414720.3.peg.486.
- H2O + gly asp L <=> Glycine + L Aspartate in the cytosol_0. RXN0 6987c, encoded by ((fig|1414720.3.peg.2359) or (fig|1414720.3.peg.2898)) or (fig|1414720.3.peg.1390) or (fig|1414720.3.peg.2425) or (fig|1414720.3.peg.3253) or (fig|1414720.3.peg.3253).
- ATP + Glycine + gamma Glutamylcysteine => ADP + Phosphate + GSH + H in the cytosol_0. gamma L glutamyl L cysteine glycine ligase ADP forming, encoded by fig|1414720.3.peg.722.
- NADP + CoA + GSH <=> NADPH + CoA glutathione in the cytosol_0. CoA glutathione NADP oxidoreductase disulfide forming, encoded by fig|1414720.3.peg.1624.
- 2 GSH + H2S2O3 <=> H + Sulfite + Oxidized glutathione + H2S in the cytosol_0. Thiosulfate thiol sulfurtransferase, encoded by (fig|1414720.3.peg.1427) or (fig|1414720.3.peg.689) or (fig|1414720.3.peg.991) or (fig|1414720.3.peg.409).
- 3 Sulfolactate <=> Pyruvate + Sulfite in the cytosol_0. 3 sulfolactate bisulfite lyase, encoded by fig|1414720.3.peg.228.
- Pyruvate + Malonyl CoA <=> Acetyl CoA + Oxaloacetate in the cytosol_0. Malonyl CoA pyruvate carboxytransferase, encoded by fig|1414720.3.peg.57.
- Acetyl CoA + L Serine => CoA + O Acetyl L serine in the cytosol_0. acetyl CoA L serine O acetyltransferase, encoded by fig|1414720.3.peg.1866.
- H2S2O3 + O Acetyl L serine + trdrd => Acetate + H + Sulfite + L Cysteine + trdox in the cytosol_0. O3 acetyl L serine thiosulfate 2 amino 2 carboxyethyltransferase reducing L cysteine forming, encoded by (fig|1414720.3.peg.1867) or (fig|1414720.3.peg.2172).
- H2O + N Acetyl beta alanine <=> Acetate + beta Alanine in the cytosol_0. N Acetyl beta alanine amidohydrolase, encoded by fig|1414720.3.peg.2234.
- ATP + Acetate <=> ADP + Acetylphosphate in the cytosol_0. ATP acetate phosphotransferase, encoded by (fig|1414720.3.peg.1675) or (fig|1414720.3.peg.1309).
- Phosphate + Acetyl CoA <=> CoA + Acetylphosphate in the cytosol_0. acetyl CoA phosphate acetyltransferase, encoded by fig|1414720.3.peg.1310.
- PPi + Acetate <=> Phosphate + Acetylphosphate in the cytosol_0. diphosphate acetate phosphotransferase, encoded by fig|1414720.3.peg.2546.
- H2O + Acetylphosphate => Phosphate + Acetate + H in the cytosol_0. Acetyl phosphate phosphohydrolase, encoded by fig|1414720.3.peg.1078.
- H2O + N Acetyl L aspartate <=> Acetate + L Aspartate in the cytosol_0. N Acetyl L aspartate amidohydrolase, encoded by fig|1414720.3.peg.486.
- H2O + N Acetyl D glucosamine 6 phosphate <=> Acetate + D Glucosamine phosphate in the cytosol_0. N Acetyl D glucosamine 6 phosphate amidohydrolase, encoded by fig|1414720.3.peg.2234.
- H2O + N acetyl LL 2 6 diaminopimelate <=> Acetate + LL 2 6 Diaminopimelate in the cytosol_0. N6 Acetyl LL 2 6 diaminoheptanedioate amidohydrolase, encoded by (fig|1414720.3.peg.2573) or (fig|1414720.3.peg.1737) or (fig|1414720.3.peg.1024).
- 3 Hydroxy 3 4 methylpent 3 en 1 ylglutaryl CoA <=> Acetate + 7 Methyl 3 oxo 6 octenoyl CoA in the cytosol_0. 3 hydroxy 3 4 methylpent 3 en 1 ylglutaryl CoA acetate lyase 7 methyl 3 oxooct 6 enoyl CoA forming, encoded by fig|1414720.3.peg.801.
- H2O + N Acetylornithine <=> Acetate + Ornithine in the cytosol_0. N2 Acetyl L ornithine amidohydrolase, encoded by (fig|1414720.3.peg.2548) or (fig|1414720.3.peg.966).
- Acetate + H + Oxopent 4 enoate <=> H2O + 2 Hydroxy 6 oxo hept 2 4 dienoate in the cytosol_0. R05138, encoded by fig|1414720.3.peg.1732.
- L Glutamate + N Acetylornithine <=> Ornithine + N Acetyl L glutamate in the cytosol_0. N2 Acetyl L ornithine L glutamate N acetyltransferase, encoded by fig|1414720.3.peg.1891.
- Ornithine + H => CO2 + Putrescine in the cytosol_0. L ornithine carboxy lyase putrescine forming, encoded by (fig|1414720.3.peg.2295) or (fig|1414720.3.peg.1552).
- S Adenosyl L methionine + Putrescine => CO2 + 5 Methylthioadenosine + Spermidine in the cytosol_0. Spermidine synthase, encoded by unknown gene.
- H2O + 5 Methylthioadenosine <=> Adenine + 5 Methylthio D ribose in the cytosol_0. Methylthioadenosine methylthioribohydrolase, encoded by ((fig|1414720.3.peg.216) or (fig|1414720.3.peg.1505)) and ((fig|1414720.3.peg.216) or (fig|1414720.3.peg.1505)).
- H2O + H + Adenine => NH3 + HYXN in the cytosol_0. Adenine aminohydrolase, encoded by fig|1414720.3.peg.3277.
- PRPP + HYXN => PPi + H + IMP in the cytosol_0. IMP diphosphate phospho D ribosyltransferase, encoded by (fig|1414720.3.peg.3223) or (fig|1414720.3.peg.69).
- GTP + L Aspartate + IMP => Phosphate + GDP + 2 H + Adenylosuccinate in the cytosol_0. IMP L aspartate ligase GDP forming, encoded by fig|1414720.3.peg.1442.
- Adenylosuccinate <=> AMP + Fumarate in the cytosol_0. N6 1 2 dicarboxyethylAMP AMP lyase fumarate forming, encoded by (fig|1414720.3.peg.1940) or (fig|1414720.3.peg.1940).
- L Argininosuccinate <=> L Arginine + Fumarate in the cytosol_0. 2 Nomega L argininosuccinate arginine lyase fumarate forming, encoded by fig|1414720.3.peg.1889.
- L Arginine + Glyceraldehyde3 phosphate <=> Phosphate + H + L N2 2 Carboxyethylarginine in the cytosol_0. R05465, encoded by (fig|1414720.3.peg.1455) or (fig|1414720.3.peg.2227).
- L Arginine + Taurine <=> Ornithine + Taurocyamine in the cytosol_0. L arginine taurine amidinotransferase, encoded by (fig|1414720.3.peg.717) or (fig|1414720.3.peg.2160).
- H2O + 2 H + Citrulline <=> CO2 + NH3 + Ornithine in the cytosol_0. L Citrulline N5 carbamoyldihydrolase, encoded by fig|1414720.3.peg.659.
- Glycine + L Arginine <=> Ornithine + Glycocyamine in the cytosol_0. L Arginine glycine amidinotransferase, encoded by (fig|1414720.3.peg.717) or (fig|1414720.3.peg.2160).
- L Arginine + GABA <=> Ornithine + 4 Guanidinobutanoate in the cytosol_0. L Arginine 4 aminobutanoate amidinotransferase, encoded by (fig|1414720.3.peg.717) or (fig|1414720.3.peg.2160).
- Ornithine + Carbamoylphosphate => Phosphate + H + Citrulline in the cytosol_0. Carbamoyl phosphate L ornithine carbamoyltransferase, encoded by (fig|1414720.3.peg.1894) or (fig|1414720.3.peg.2547).
- ATP + L Aspartate + Citrulline <=> PPi + AMP + 2 H + L Argininosuccinate in the cytosol_0. L Citrulline L aspartate ligase AMP forming, encoded by fig|1414720.3.peg.1888.
- H2O + 4 Guanidinobutanoate <=> Urea + GABA in the cytosol_0. 4 Guanidinobutanoate amidinohydrolase, encoded by fig|1414720.3.peg.1198.
- H2O + H + Biuret <=> CO2 + NH3 + Urea in the cytosol_0. Biuret amidohydrolase, encoded by (fig|1414720.3.peg.2362) or (fig|1414720.3.peg.1329) or (fig|1414720.3.peg.1798).
- H2O + 2 H + Urea => CO2 + 2 NH3 in the cytosol_0. Urea amidohydrolase, encoded by ((fig|1414720.3.peg.255) and (fig|1414720.3.peg.254) and (fig|1414720.3.peg.256)) or ((fig|1414720.3.peg.260) and unknown gene and (fig|1414720.3.peg.259) and (fig|1414720.3.peg.257)).
- 2 Oxoglutarate + GABA <=> L Glutamate + 4 Oxobutanoate in the cytosol_0. 4 aminobutanoate 2 oxoglutarate aminotransferase, encoded by fig|1414720.3.peg.614.
- ATP + L Glutamate + L Cysteine => ADP + Phosphate + H + gamma Glutamylcysteine in the cytosol_0. L glutamate L cysteine gamma ligase ADP forming, encoded by fig|1414720.3.peg.722.
- 2 Oxoglutarate + N acetyl LL 2 6 diaminopimelate <=> L Glutamate + L 2 Acetamido 6 oxopimelate in the cytosol_0. R04467, encoded by fig|1414720.3.peg.2819.
- ATP + L Glutamate <=> ADP + L Glutamyl 5 phosphate in the cytosol_0. ATP L glutamate 5 phosphotransferase, encoded by fig|1414720.3.peg.2811.
- NADPH + H + L Glutamyl 5 phosphate => NADP + Phosphate + L Glutamate5 semialdehyde in the cytosol_0. L glutamate 5 semialdehyde NADP 5 oxidoreductase phosphorylating, encoded by fig|1414720.3.peg.2812.
- L Glutamate5 semialdehyde => H2O + H + 1 Pyrroline 5 carboxylate in the cytosol_0. R03314, encoded by unknown gene.
- NADP + L Proline <=> NADPH + 2 H + 1 Pyrroline 5 carboxylate in the cytosol_0. L Proline NADP 5 oxidoreductase, encoded by fig|1414720.3.peg.1439.
- NAD + L Proline <=> NADH + 2 H + 1 Pyrroline 5 carboxylate in the cytosol_0. L Proline NAD 5 oxidoreductase, encoded by fig|1414720.3.peg.1439.
- ATP + L Glutamate + 10 Formyltetrahydrofolate => ADP + Phosphate + H + 10 Formyl THF L glutamate in the cytosol_0. 10 Formyltetrahydrofolate L glutamate ligase ADP forming, encoded by (fig|1414720.3.peg.3354) and (fig|1414720.3.peg.3354).
- Acetyl CoA + L Glutamate => CoA + H + N Acetyl L glutamate in the cytosol_0. acetyl CoA L glutamate N acetyltransferase, encoded by fig|1414720.3.peg.1891.
- ATP + N Acetyl L glutamate <=> ADP + n acetylglutamyl phosphate in the cytosol_0. ATP N acetyl L glutamate 5 phosphotransferase, encoded by (fig|1414720.3.peg.1892) or (fig|1414720.3.peg.1892).
- NADPH + H + n acetylglutamyl phosphate => NADP + Phosphate + 2 Acetamido 5 oxopentanoate in the cytosol_0. N acetyl L glutamate 5 semialdehyde NADP 5 oxidoreductase phosphrylating, encoded by fig|1414720.3.peg.1890.
- 2 Oxoglutarate + N Acetylornithine <=> L Glutamate + 2 Acetamido 5 oxopentanoate in the cytosol_0. N2 Acetyl L ornithine 2 oxoglutarate aminotransferase, encoded by fig|1414720.3.peg.1893.
- 2 Oxoglutarate + L histidinol phosphate <=> L Glutamate + imidazole acetol phosphate in the cytosol_0. 5 Amino 2 oxopentanoate 2 oxoglutarate aminotransferase, encoded by (fig|1414720.3.peg.2638) and unknown gene.
- ATP + L Glutamate + tRNA Glu => PPi + AMP + H + L Glutamyl tRNA Glu in the cytosol_0. L glutamate tRNAGlu ligase AMP forming, encoded by fig|1414720.3.peg.2590.
- NADPH + H + L Glutamyl tRNA Glu <=> NADP + L Glutamate1 semialdehyde + tRNA Glu in the cytosol_0. L glutamate semialdehyde NADP oxidoreductaseL glutamyl tRNAGlu forming, encoded by fig|1414720.3.peg.654.
- 2 Oxoglutarate + L Isoleucine <=> L Glutamate + 3MOP in the cytosol_0. L Isoleucine 2 oxoglutarate aminotransferase, encoded by fig|1414720.3.peg.643.
- L Glutamine + D fructose 6 phosphate <=> L Glutamate + D Glucosamine phosphate in the cytosol_0. L glutamine D fructose 6 phosphate isomerase deaminating, encoded by (fig|1414720.3.peg.2766) or (fig|1414720.3.peg.189) or (fig|1414720.3.peg.472).
- 4 H2O + 4 ATP + 4 L Glutamine + Adenosyl cobyrinate diamide <=> 4 ADP + 4 Phosphate + 4 L Glutamate + 4 H + Adenosylcobyric acid in the cytosol_0. R05225, encoded by fig|1414720.3.peg.521.
- L Glutamate + 5 Formyltetrahydrofolate <=> H + Tetrahydrofolate + N Formyl L glutamate in the cytosol_0. 5 Formyltetrahydrofolate L glutamate N formiminotransferase, encoded by fig|1414720.3.peg.1328.
- H2O + Glycine + 5 10 Methylenetetrahydrofolate <=> L Serine + Tetrahydrofolate in the cytosol_0. 5 10 Methylenetetrahydrofolate glycine hydroxymethyltransferase, encoded by fig|1414720.3.peg.251.
- L Serine + CDP 1 2 diisohexadecanoylglycerol => CMP + 2 H + Diisohexadecanoylphosphatidylserine in the cytosol_0. isohexadecanoyl CDPdiacylglycerol serine O phosphatidyltransferase, encoded by fig|1414720.3.peg.1871.
- 2 H + Diisohexadecanoylphosphatidylserine <=> CO2 + Diisohexadecanoylphosphatidylethanolamine in the cytosol_0. isohexadecanoyl phosphatidylserine decarboxylase, encoded by fig|1414720.3.peg.2803.
- L Serine => NH3 + Pyruvate in the cytosol_0. L serine ammonia lyase, encoded by (fig|1414720.3.peg.1883) and (fig|1414720.3.peg.1884).
- Pyruvate + D methylmalonyl CoA <=> Oxaloacetate + Propionyl CoA in the cytosol_0. S 2 Methyl 3 oxopropanoyl CoA pyruvate carboxyltransferase, encoded by fig|1414720.3.peg.57.
- ATP + Oxaloacetate => ADP + CO2 + Phosphoenolpyruvate in the cytosol_0. ATP oxaloacetate carboxy lyase transphosphorylatingphosphoenolpyruvate forming, encoded by fig|1414720.3.peg.2726.
- Oxaloacetate + ITP <=> CO2 + Phosphoenolpyruvate + IDP in the cytosol_0. ITP oxaloacetate carboxy lyase adding ITP phosphoenolpyruvate forming, encoded by fig|1414720.3.peg.1331.
- ATP + Pyruvate <=> ADP + Phosphoenolpyruvate + H in the cytosol_0. ATP pyruvate 2 O phosphotransferase, encoded by (fig|1414720.3.peg.1566) or (fig|1414720.3.peg.2339).
- Phosphate + Oxaloacetate + H <=> H2O + CO2 + Phosphoenolpyruvate in the cytosol_0. phosphate oxaloacetate carboxy lyase adding phosphatephosphoenolpyruvate forming, encoded by fig|1414720.3.peg.1491.
- ATP + Phosphate + Pyruvate <=> PPi + AMP + Phosphoenolpyruvate + 2 H in the cytosol_0. ATP pyruvate phosphate phosphotransferase, encoded by fig|1414720.3.peg.1103.
- 2 Phospho D glycerate <=> H2O + Phosphoenolpyruvate in the cytosol_0. 2 phospho D glycerate hydro lyase phosphoenolpyruvate forming, encoded by (fig|1414720.3.peg.814) or (fig|1414720.3.peg.1161).
- UDP N acetylglucosamine + Phosphoenolpyruvate <=> Phosphate + UDP N acetylglucosamine enolpyruvate in the cytosol_0. Phosphoenolpyruvate UDP N acetyl D glucosamine 1 carboxyvinyl transferase, encoded by (fig|1414720.3.peg.1455) or (fig|1414720.3.peg.2227).
- NADP + UDP MurNAc <=> NADPH + H + UDP N acetylglucosamine enolpyruvate in the cytosol_0. UDP N acetylmuramate NADP oxidoreductase, encoded by fig|1414720.3.peg.1578.
- Phosphoenolpyruvate + 3 phosphoshikimate <=> Phosphate + 5 O 1 Carboxyvinyl 3 phosphoshikimate in the cytosol_0. Phosphoenolpyruvate 3 phosphoshikimate 5 O 1 carboxyvinyl transferase, encoded by fig|1414720.3.peg.3143.
- 5 O 1 Carboxyvinyl 3 phosphoshikimate => Phosphate + Chorismate in the cytosol_0. 5 O 1 Carboxyvinyl 3 phosphoshikimate phosphate lyase chorismate forming, encoded by fig|1414720.3.peg.3142.
- L Glutamine + Chorismate => Pyruvate + L Glutamate + H + Anthranilate in the cytosol_0. Chorismate pyruvate lyase amino accepting, encoded by (fig|1414720.3.peg.740) and (fig|1414720.3.peg.739).
- Neu5Ac <=> Pyruvate + N Acetyl D mannosamine in the cytosol_0. N Acetylneuraminate pyruvate lyase N acetyl D mannosamine forming, encoded by (fig|1414720.3.peg.801) or (fig|1414720.3.peg.801).
- H2O + NAD + beta Alanopine <=> NADH + Pyruvate + H + beta Alanine in the cytosol_0. N D 1 carboxyethyl beta alanine NAD oxidoreductase beta alanine forming, encoded by fig|1414720.3.peg.1492.
- CO2 + Acetyl CoA + H + Reducedferredoxin <=> CoA + Pyruvate + Oxidizedferredoxin in the cytosol_0. pyruvate ferredoxin oxidoreductase, encoded by (fig|1414720.3.peg.2653) or (fig|1414720.3.peg.484) or (fig|1414720.3.peg.326).
- NAD + L Lactate <=> NADH + Pyruvate + H in the cytosol_0. S Lactate NAD oxidoreductase, encoded by ((fig|1414720.3.peg.1786) or (fig|1414720.3.peg.735) or (fig|1414720.3.peg.2532)) or ((fig|1414720.3.peg.1786) or (fig|1414720.3.peg.735) or (fig|1414720.3.peg.2532)).
- 2 Cytochrome c3 + D Lactate <=> Pyruvate + 2 H + 2 Cytochrome c2 in the cytosol_0. Lactate ferricytochrome c 2 oxidoreductase, encoded by fig|1414720.3.peg.2471.
- 2 Oxoglutarate + D Alanine <=> Pyruvate + D Glutamate in the cytosol_0. D Alanine 2 oxoglutarate aminotransferase, encoded by fig|1414720.3.peg.756.
- NAD + D Lactate <=> NADH + Pyruvate + H in the cytosol_0. Lactate NAD oxidoreductase, encoded by (fig|1414720.3.peg.2471) or (fig|1414720.3.peg.2471).
- 2 Cytochrome c3 + L Lactate <=> Pyruvate + 2 H + 2 Cytochrome c2 in the cytosol_0. S Lactate ferricytochrome c 2 oxidoreductase, encoded by (fig|1414720.3.peg.1786) or (fig|1414720.3.peg.735) or (fig|1414720.3.peg.2532).
- Pyruvate + TPP + H => CO2 + 2 Hydroxyethyl ThPP in the cytosol_0. pyruvate thiamin diphosphate acetaldehydetransferase decarboxylating, encoded by (fig|1414720.3.peg.2587) and (fig|1414720.3.peg.2581).
- TPP + ALCTT <=> Pyruvate + 2 Hydroxyethyl ThPP in the cytosol_0. 2 Acetolactate pyruvate lyase carboxylating, encoded by (fig|1414720.3.peg.2587) and (fig|1414720.3.peg.2581).
- Pyruvate + H + Glyceraldehyde3 phosphate => CO2 + 1 deoxy D xylulose5 phosphate in the cytosol_0. 1 Deoxy D xylulose 5 phosphate pyruvate lyase carboxylating, encoded by (fig|1414720.3.peg.1603) or (fig|1414720.3.peg.1272).
- NADP + 2 C methyl D erythritol4 phosphate <=> NADPH + H + 1 deoxy D xylulose5 phosphate in the cytosol_0. 1 Deoxy D xylulose 5 phosphate isomeroreductase, encoded by fig|1414720.3.peg.1194.
- ATP + L Tyrosine + L Cysteine + 1 deoxy D xylulose5 phosphate => H2O + CO2 + PPi + AMP + L Alanine + 2 H + 4 Methyl 5 2 phosphoethyl thiazole + 4 Hydroxy benzylalcohol in the cytosol_0. thiazole phosphate synthesis, encoded by unknown genes and ((fig|1414720.3.peg.1427) or (fig|1414720.3.peg.689) or (fig|1414720.3.peg.991) or (fig|1414720.3.peg.409)) and unknown genes.
- H2O + L alanylglycine <=> Glycine + L Alanine in the cytosol_0. RXN0 6977c, encoded by ((fig|1414720.3.peg.2359) or (fig|1414720.3.peg.2898)) or (fig|1414720.3.peg.1390) or (fig|1414720.3.peg.2425) or (fig|1414720.3.peg.3253) or (fig|1414720.3.peg.3253).
- H2O + Gly Phe <=> Glycine + L Phenylalanine in the cytosol_0. Gly Phe aminopeptidase, encoded by ((fig|1414720.3.peg.2359) or (fig|1414720.3.peg.2898)) or (fig|1414720.3.peg.1390) or (fig|1414720.3.peg.2425) or (fig|1414720.3.peg.3253) or (fig|1414720.3.peg.3253).
- H2O + Gly Tyr <=> Glycine + L Tyrosine in the cytosol_0. Gly Try aminopeptidase, encoded by ((fig|1414720.3.peg.2359) or (fig|1414720.3.peg.2898)) or (fig|1414720.3.peg.1390) or (fig|1414720.3.peg.2425) or (fig|1414720.3.peg.3253) or (fig|1414720.3.peg.3253).
- H2O + Glycocholate <=> Glycine + Cholate in the cytosol_0. Glycocholate amidohydrolase, encoded by (fig|1414720.3.peg.41) or (fig|1414720.3.peg.1802) or (fig|1414720.3.peg.358) or (fig|1414720.3.peg.885) or (fig|1414720.3.peg.2528) or (fig|1414720.3.peg.263) or (fig|1414720.3.peg.2882) or (fig|1414720.3.peg.287) or (fig|1414720.3.peg.3394) or (fig|1414720.3.peg.2986) or (fig|1414720.3.peg.3438).
- H2O + Gly Gln <=> Glycine + L Glutamine in the cytosol_0. RXN0 6983c, encoded by ((fig|1414720.3.peg.2359) or (fig|1414720.3.peg.2898)) or (fig|1414720.3.peg.1390) or (fig|1414720.3.peg.2425) or (fig|1414720.3.peg.3253) or (fig|1414720.3.peg.3253).
- H2O + Gly Cys <=> Glycine + L Cysteine in the cytosol_0. Gly Cys aminopeptidase, encoded by ((fig|1414720.3.peg.2359) or (fig|1414720.3.peg.2898)) or (fig|1414720.3.peg.1390) or (fig|1414720.3.peg.2425) or (fig|1414720.3.peg.3253) or (fig|1414720.3.peg.3253).
- H2O + gly glu L <=> L Glutamate + Glycine in the cytosol_0. methionyl aminopeptidase, encoded by ((fig|1414720.3.peg.2359) or (fig|1414720.3.peg.2898)) or (fig|1414720.3.peg.1390) or (fig|1414720.3.peg.2425) or (fig|1414720.3.peg.3253) or (fig|1414720.3.peg.3253).
- 2 Oxoglutarate + L Tyrosine <=> L Glutamate + p hydroxyphenylpyruvate in the cytosol_0. L tyrosine 2 oxoglutarate aminotransferase, encoded by ((fig|1414720.3.peg.166) or (fig|1414720.3.peg.541) or (fig|1414720.3.peg.323) or (fig|1414720.3.peg.1615)) or (fig|1414720.3.peg.166) or ((fig|1414720.3.peg.2638) and unknown gene).
- ATP + NH3 + L Glutamate => ADP + Phosphate + L Glutamine + H in the cytosol_0. L Glutamate ammonia ligase ADP forming, encoded by (fig|1414720.3.peg.279) or (fig|1414720.3.peg.3196) or (fig|1414720.3.peg.3195).
- H2O + ATP + L Aspartate + L Glutamine => PPi + AMP + L Glutamate + 2 H + L Asparagine in the cytosol_0. L aspartate L glutamine amido ligase AMP forming, encoded by (fig|1414720.3.peg.1747) or (fig|1414720.3.peg.3121).
- H2O + ala L glu L <=> L Glutamate + L Alanine in the cytosol_0. methionyl aminopeptidase, encoded by ((fig|1414720.3.peg.2359) or (fig|1414720.3.peg.2898)) or (fig|1414720.3.peg.1390) or (fig|1414720.3.peg.2425) or (fig|1414720.3.peg.3253) or (fig|1414720.3.peg.3253).
- 2 Oxoglutarate + 4 Hydroxy L glutamate <=> L Glutamate + 4 Hydroxy 2 oxoglutarate in the cytosol_0. 4 Hydroxy L glutamate 2 oxoglutarate aminotransferase, encoded by (fig|1414720.3.peg.166) or (fig|1414720.3.peg.541) or (fig|1414720.3.peg.323) or (fig|1414720.3.peg.1615).
- L Glutamate + Formamide => H2O + N Formimino L glutamate in the cytosol_0. N Formimino L glutamate formiminohydrolase, encoded by fig|1414720.3.peg.2692.
- L Glutamate + 5 Formiminotetrahydrofolate <=> Tetrahydrofolate + N Formimino L glutamate in the cytosol_0. 5 Formiminotetrahydrofolate L glutamate N formiminotransferase, encoded by fig|1414720.3.peg.1328.
- NAD + Glycine + Tetrahydrofolate <=> NADH + CO2 + NH3 + 5 10 Methylenetetrahydrofolate in the cytosol_0. glycine synthase, encoded by fig|1414720.3.peg.2693.
- NADP + 5 Methyltetrahydrofolate <=> NADPH + H + 5 10 Methylenetetrahydrofolate in the cytosol_0. 5 methyltetrahydrofolate NADP oxidoreductase, encoded by fig|1414720.3.peg.1005.
- NADP + 5 10 Methylenetetrahydrofolate <=> NADPH + 5 10 Methenyltetrahydrofolate in the cytosol_0. 5 10 methylenetetrahydrofolate NADP oxidoreductase, encoded by (fig|1414720.3.peg.1268) and (fig|1414720.3.peg.1268).
- H2O + 5 10 Methenyltetrahydrofolate <=> H + 10 Formyltetrahydrofolate in the cytosol_0. 5 10 Methenyltetrahydrofolate 5 hydrolase decyclizing, encoded by (fig|1414720.3.peg.3221) or ((fig|1414720.3.peg.1268) and (fig|1414720.3.peg.1268)).
- ATP + Formate + Tetrahydrofolate <=> ADP + Phosphate + 10 Formyltetrahydrofolate in the cytosol_0. Formate tetrahydrofolate ligase ADP forming, encoded by fig|1414720.3.peg.3221.
- 10 Formyltetrahydrofolate + AICAR <=> Tetrahydrofolate + FAICAR in the cytosol_0. 10 Formyltetrahydrofolate 5 phosphoribosyl 5 amino 4 imidazolecarboxamide formyltransferase, encoded by (fig|1414720.3.peg.2692) and (fig|1414720.3.peg.2692).
- 2 H + Tetrahydrofolate + N Formyl GAR <=> H2O + 5 10 Methenyltetrahydrofolate + GAR in the cytosol_0. R04326, encoded by fig|1414720.3.peg.2693.
- H2O + 5 10 Methenyltetrahydrofolate <=> H + 5 Formyltetrahydrofolate in the cytosol_0. S Aminomethyldihydrolipoylprotein 6S tetrahydrofolate aminomethyltransferase ammonia forming, encoded by fig|1414720.3.peg.2693.
- ATP + 5 Formyltetrahydrofolate => ADP + Phosphate + 5 10 Methenyltetrahydrofolate in the cytosol_0. 5 Formyltetrahydrofolate cyclo ligase ADP forming, encoded by fig|1414720.3.peg.2598.
- 10 Formyltetrahydrofolate + GAR <=> H + Tetrahydrofolate + N Formyl GAR in the cytosol_0. 10 Formyltetrahydrofolate 5 phosphoribosylglycinamide formyltransferase, encoded by (fig|1414720.3.peg.2693) or (fig|1414720.3.peg.2693).
- Homocysteine + 5 Methyltetrahydrofolate <=> L Methionine + Tetrahydrofolate in the cytosol_0. 5 Methyltetrahydrofolate L homocysteine S methyltransferase, encoded by fig|1414720.3.peg.3304.
- H2O + ATP + L Methionine => Phosphate + PPi + S Adenosyl L methionine + H in the cytosol_0. ATP L methionine S adenosyltransferase, encoded by fig|1414720.3.peg.2233.
- S Adenosyl L methionine + Cycloartenol <=> S Adenosyl homocysteine + H + 24 Methylenecycloartanol in the cytosol_0. R07481, encoded by fig|1414720.3.peg.1493.
- H2O + S Adenosyl homocysteine <=> Adenine + S Ribosylhomocysteine in the cytosol_0. S Adenosyl L homocysteine homocysteinylribohydrolase, encoded by ((fig|1414720.3.peg.216) or (fig|1414720.3.peg.1505)) and ((fig|1414720.3.peg.216) or (fig|1414720.3.peg.1505)).
- ATP + Dephospho CoA <=> Adenine + 2 5 triphosphoribosyl 3 dephospho CoA in the cytosol_0. ATP 3 dephospho CoA 5 triphosphoribosyltransferase, encoded by (fig|1414720.3.peg.2214) or (fig|1414720.3.peg.1242).
- H2O + Adenosine <=> D Ribose + Adenine in the cytosol_0. Adenosine ribohydrolase, encoded by fig|1414720.3.peg.483.
- D Ribose <=> D Ribulose in the cytosol_0. D ribose aldose ketose isomerase, encoded by fig|1414720.3.peg.743.
- ATP + D Ribulose <=> ADP + H + D Ribulose5 phosphate in the cytosol_0. ATP D ribulose 5 phosphotransferase, encoded by (fig|1414720.3.peg.2159) or (fig|1414720.3.peg.707).
- D Ribulose5 phosphate => Formate + H + 3 4 dihydroxy 2 butanone4 phosphate in the cytosol_0. D ribulose 5 phosphate formate lyase L 3 4 dihydroxybutan 2 one 4 phosphate forming, encoded by (fig|1414720.3.peg.1815) and (fig|1414720.3.peg.1815).
- ATP + Formate + Dihydrofolate <=> ADP + Phosphate + 10 Formyldihydrofolate in the cytosol_0. Formate dihydrofolate ligase ADP forming, encoded by fig|1414720.3.peg.1774.
- H2O + Formamidopyrimidine nucleoside triphosphate <=> Formate + H + 2 5 Diaminopyrimidine nucleoside triphosphate in the cytosol_0. formamidopyrimidine nucleoside triphosphate amidohydrolase, encoded by (fig|1414720.3.peg.977) or (fig|1414720.3.peg.3277).
- H2O + 4 Carboxy 2 hydroxymuconate semialdehyde <=> Formate + H + 4 Methylene 2 oxoglutarate in the cytosol_0. R04488, encoded by fig|1414720.3.peg.1732.
- CoA + 2 Oxobutyrate <=> Formate + Propionyl CoA in the cytosol_0. propanoyl CoA formate C propanoyltransferase, encoded by (fig|1414720.3.peg.894) or (fig|1414720.3.peg.2647).
- H2O + N Formyl L aspartate <=> L Aspartate + Formate in the cytosol_0. N Formyl L aspartate amidohydrolase, encoded by fig|1414720.3.peg.486.
- H2O + O2 + L Aspartate => NH3 + H2O2 + Oxaloacetate in the cytosol_0. L Aspartic acid oxygen oxidoreductase deaminating, encoded by fig|1414720.3.peg.270.
- 3S Citryl CoA <=> Acetyl CoA + Oxaloacetate + H in the cytosol_0. 3S citryl CoA oxaloacetate lyase acetyl CoA forming, encoded by fig|1414720.3.peg.978.
- H2O + Acetyl CoA + tetrahydrodipicolinate <=> CoA + L 2 Acetamido 6 oxopimelate in the cytosol_0. Acetyl CoA L 2 3 4 5 tetrahydrodipicolinate N2 acetyltransferase, encoded by fig|1414720.3.peg.3361.
- H2O + Acetyl CoA + 3 Methyl 2 oxobutanoate => CoA + H + 2 Isopropylmalate in the cytosol_0. acetyl CoA 3 methyl 2 oxobutanoate C acetyltransferase thioester hydrolysing carboxymethyl forming, encoded by fig|1414720.3.peg.1081.
- 2 Isopropylmalate <=> H2O + 2 Isopropylmaleate in the cytosol_0. 2 Isopropylmalate hydro lyase, encoded by (fig|1414720.3.peg.2584) or (fig|1414720.3.peg.2583) or ((fig|1414720.3.peg.2583) and (fig|1414720.3.peg.2584)).
- 3 Isopropylmalate <=> H2O + 2 Isopropylmaleate in the cytosol_0. 3 Isopropylmalate hydro lyase, encoded by (fig|1414720.3.peg.2584) or (fig|1414720.3.peg.2583) or ((fig|1414720.3.peg.2583) and (fig|1414720.3.peg.2584)).
- NAD + CoA + Acetaldehyde <=> NADH + Acetyl CoA + H in the cytosol_0. acetaldehyde NAD oxidoreductase CoA acetylating, encoded by fig|1414720.3.peg.679.
- 2 Acetyl CoA <=> CoA + Acetoacetyl CoA in the cytosol_0. Acetyl CoA acetyl CoA C acetyltransferase, encoded by fig|1414720.3.peg.2216.
- NADP + S 3 Hydroxybutyryl CoA <=> NADPH + H + Acetoacetyl CoA in the cytosol_0. S 3 Hydroxybutanoyl CoA NADP oxidoreductase, encoded by (fig|1414720.3.peg.2110) or (fig|1414720.3.peg.2110).
- NADP + 3 Hydroxybutanoyl CoA <=> NADPH + 2 H + Acetoacetyl CoA in the cytosol_0. S 3 Hydroxybutanoyl CoA NADP oxidoreductase, encoded by fig|1414720.3.peg.2110.
- H2O + Acetyl CoA + Acetoacetyl CoA => CoA + H + HMG CoA in the cytosol_0. acetyl CoA acetoacetyl CoA C acetyltransferase thioester hydrolysing carboxymethyl forming, encoded by fig|1414720.3.peg.2431.
- Acetyl CoA + Carboxybiotin carboxyl carrier protein => Malonyl CoA + Holo carboxylase in the cytosol_0. Acetyl CoA carbon dioxide ligase ADP forming, encoded by (fig|1414720.3.peg.2510) and (fig|1414720.3.peg.2509).
- NADP + CoA + 3 Oxopropanoate <=> NADPH + H + Malonyl CoA in the cytosol_0. 3 oxopropanoate NADP oxidoreductase CoA malonylating, encoded by fig|1414720.3.peg.2828.
- H + Malonyl CoA + ACP <=> CoA + Malonyl acyl carrierprotein in the cytosol_0. Malonyl CoA acyl carrier protein S malonyltransferase, encoded by fig|1414720.3.peg.2516.
- Malonyl acyl carrierprotein + 7 methyl octanoyl ACP => CO2 + ACP + 9 methyl 3 oxo decanoyl ACP in the cytosol_0. 7 methyl octanoyl ACP malonyl acyl carrier protein C acyltransferase decarboxylating, encoded by (fig|1414720.3.peg.2519) and (fig|1414720.3.peg.2514).
- CoA + Myristoyl ACP <=> Myristoyl CoA + ACP in the cytosol_0. Acyl carrier protein acetyltransferase, encoded by fig|1414720.3.peg.2516.
- CoA + H + Octodecanoyl ACP <=> strcoa + ACP in the cytosol_0. stearyl ACP acyl carrier protein transferase, encoded by fig|1414720.3.peg.2516.
- CoA + 2 H + 13 methyl tetra decanoyl ACP <=> fa3coa + ACP in the cytosol_0. 13 methyl tetra decanoyl ACP acyl carrier protein transferase, encoded by fig|1414720.3.peg.2516.
- 2 Methylbutyryl CoA + ACP <=> CoA + H + 2 methylbutyryl ACP in the cytosol_0. 2 methylbutanoyl CoA acyl carrier protein transferase, encoded by fig|1414720.3.peg.2516.
- Malonyl acyl carrierprotein + 2 methylbutyryl ACP => CO2 + ACP + 4 methyl 3 oxo hexanoyl ACP in the cytosol_0. 4 methyl 3 oxo hexanoyl ACP malonyl acyl carrier protein C acyltransferase decarboxylating, encoded by (fig|1414720.3.peg.2519) and (fig|1414720.3.peg.2514).
- Isobutyryl CoA + ACP <=> CoA + H + isobutyryl ACP in the cytosol_0. 2 methylpropionyl CoA acyl carrier protein transferase, encoded by fig|1414720.3.peg.2516.
- Malonyl acyl carrierprotein + isobutyryl ACP => CO2 + ACP + 4 methyl 3 oxo pentanoyl ACP in the cytosol_0. 2 methylpropionyl ACP malonyl acyl carrier protein C acyltransferase decarboxylating, encoded by (fig|1414720.3.peg.2519) and (fig|1414720.3.peg.2514).
- CoA + H + hexadecanoyl acp <=> Palmitoyl CoA + ACP in the cytosol_0. Acyl carrier protein acetyltransferase, encoded by fig|1414720.3.peg.2516.
- Palmitoyl CoA + Retinol <=> CoA + Retinol palmitate in the cytosol_0. Palmitoyl CoA retinol O acyltransferase, encoded by fig|1414720.3.peg.1310.
- Palmitoyl CoA + 11 cis Retinol <=> CoA + 11 cis Retinyl palmitate in the cytosol_0. Palmitoyl CoA retinol O acyltransferase, encoded by fig|1414720.3.peg.1310.
- CoA + 2 H + 14 methyl hexa decanoyl ACP <=> fa12coa + ACP in the cytosol_0. 14 methyl hexa decanoyl ACP acyl carrier protein transferase, encoded by fig|1414720.3.peg.2516.
- Glycerol 3 phosphate + fa12coa => CoA + 1 anteisoheptadecanoyl sn glycerol 3 phosphate in the cytosol_0. anteisoheptadecanoyl glycerol 3 phosphate O acyltransferase, encoded by unknown gene.
- fa12coa + 1 anteisoheptadecanoyl sn glycerol 3 phosphate => CoA + H + 1 2 dianteisoheptadecanoyl sn glycerol 3 phosphate in the cytosol_0. anteisoheptadecanoyl 1 acylglycerol 3 phosphate O acyltransferase, encoded by unknown gene.
- ATP + 1 2 Dianteisoheptadecanoyl sn glycerol <=> ADP + 1 2 dianteisoheptadecanoyl sn glycerol 3 phosphate in the cytosol_0. anteisoheptadecanoyl Diacylglycerol kinase, encoded by fig|1414720.3.peg.1109.
- CTP + 1 2 dianteisoheptadecanoyl sn glycerol 3 phosphate <=> PPi + H + CDP 1 2 dianteisoheptadecanoylglycerol in the cytosol_0. anteisoheptadecanoyl phosphatidate cytidylyltransferase, encoded by fig|1414720.3.peg.1192.
- L Serine + CDP 1 2 dianteisoheptadecanoylglycerol => CMP + 2 H + Dianteisoheptadecanoylphosphatidylserine in the cytosol_0. anteisoheptadecanoyl CDPdiacylglycerol serine O phosphatidyltransferase, encoded by fig|1414720.3.peg.1871.
- 2 H + Dianteisoheptadecanoylphosphatidylserine <=> CO2 + Dianteisoheptadecanoylphosphatidylethanolamine in the cytosol_0. anteisoheptadecanoyl phosphatidylserine decarboxylase, encoded by fig|1414720.3.peg.2803.
- 41.2914 ATP + 0.00793966 NAD + 0.00793966 NADP + 0.00793966 CoA + 0.00793966 FAD + 0.00793966 Pyridoxal phosphate + 0.00793966 S Adenosyl L methionine + 0.261005 L Glutamate + 0.00793966 Heme + 0.00793966 Mn2 + 0.409331 Glycine + 0.00793966 Zn2 + 0.267561 L Alanine + 0.0424026 GTP + 0.323695 L Lysine + 0.148326 L Aspartate + 0.00793966 GSH + 0.00793966 Sulfate + 0.193398 L Arginine + 0.0261242 CTP + 0.261005 L Glutamine + 0.216753 L Serine + 0.00793966 TPP + 0.00793966 Cu2 + 0.113498 L Methionine + 0.0282247 UTP + 0.00793966 Ca2 + 0.0544956 L Tryptophan + 0.176189 L Phenylalanine + 41.257 H + 0.11104 L Tyrosine + 0.056954 L Cysteine + 0.00793966 Tetrahydrofolate + 0.00793966 Cl + 0.34746 L Leucine + 0.0193694 dATP + 0.00793966 Putrescine + 0.0819482 L Histidine + 0.161028 L Proline + 0.148326 L Asparagine + 0.00793966 Co2 + 0.307716 L Valine + 0.186842 L Threonine + 0.00793966 Calomide + 0.00793966 10 Formyltetrahydrofolate + 0.00793966 K + 0.00793966 Riboflavin + 0.00751014 dGTP + 0.00793966 Mg + 0.00793966 Spermidine + 0.270429 L Isoleucine + 0.00793966 5 Methyltetrahydrofolate + 0.00751014 dCTP + 0.0193694 TTP + 0.00793966 Siroheme + 0.00180606 Bactoprenyl diphosphate + 0.00793966 Fe2 + 0.00793966 fe3 + 0.00180606 tcam + 0.00793966 ACP + 0.00793966 2 Demethylmenaquinone 8 + 0.00793966 Menaquinone 8 + 0.00858713 phosphatidylethanolamine dioctadecanoyl + 0.00858713 Phosphatidylglycerol dioctadecanoyl + 0.00793966 Ubiquinone 8 + 0.00180606 Peptidoglycan polymer n subunits + 0.00180606 glycerol teichoic acid n45 linked unsubstituted + 0.00180606 glycerol teichoic acid n45 linked D ala substituted + 0.00180606 glycerol teichoic acid n45 linked glucose substituted + 0.00858713 Diisoheptadecanoylphosphatidylethanolamine + 0.00858713 Dianteisoheptadecanoylphosphatidylethanolamine + 0.00858713 Diisoheptadecanoylphosphatidylglycerol + 0.00858713 Dianteisoheptadecanoylphosphatidylglycerol + 0.00180606 Stearoyllipoteichoic acid n24 linked unsubstituted + 0.00180606 Isoheptadecanoyllipoteichoic acid n24 linked unsubstituted + 0.00180606 Anteisoheptadecanoyllipoteichoic acid n24 linked unsubstituted + 0.00180606 Stearoyllipoteichoic acid n24 linked glucose substituted + 0.00180606 Isoheptadecanoyllipoteichoic acid n24 linked glucose substituted + 0.00180606 Anteisoheptadecanoyllipoteichoic acid n24 linked glucose substituted + 0.00180606 Stearoyllipoteichoic acid n24 linked N acetyl D glucosamine + 0.00180606 Isoheptadecanoyllipoteichoic acid n24 linked N acetyl D glucosamine + 0.00180606 Anteisoheptadecanoyllipoteichoic acid n24 linked N acetyl D glucosamine + 0.00180606 Stearoyllipoteichoic acid n24 linked D alanine substituted + 0.00180606 Isoheptadecanoyllipoteichoic acid n24 linked D alanine substituted + 0.00180606 Anteisoheptadecanoyllipoteichoic acid n24 linked D alanine substituted + 0.00858713 Stearoylcardiolipin B subtilis + 0.00858713 Isoheptadecanoylcardiolipin B subtilis + 0.00858713 Anteisoheptadecanoylcardiolipin B subtilis + Protein biosynthesis + DNA replication + RNA transcription => 45.354 H2O + 41.257 ADP + 41.2491 Phosphate + 0.184905 PPi + 0.00793966 Dimethylbenzimidazole + 0.00793966 Cobinamide + Biomass + 0.00793966 apo ACP + 0.00722423 Peptidoglycan polymer n 1 subunits in the cytosol_0. GramPositiveBiomass auto biomass, no gene assigned.
- Nicotinate ribonucleotide + Dimethylbenzimidazole <=> H + Niacin + alpha Ribazole 5 phosphate in the cytosol_0. Nicotinate nucleotide dimethylbenzimidazole phospho D ribosyltransferase, encoded by fig|1414720.3.peg.532.
- Phosphate + Nicotinate D ribonucleoside <=> H + Niacin + Ribose 1 phosphate in the cytosol_0. Nicotinate D ribonucleoside orthophosphate ribosyltransferase, encoded by (fig|1414720.3.peg.2423) or (fig|1414720.3.peg.3355).
- PPi + Nicotinate ribonucleotide <=> PRPP + Niacin in the cytosol_0. Nicotinate D ribonucleotide diphosphate phosphoribosyltransferase, encoded by fig|1414720.3.peg.1027.
- ATP + PRPP => PPi + H + Phosphoribosyl ATP in the cytosol_0. 1 5 phospho D ribosyl ATP diphosphate phospho alpha D ribosyl transferase, encoded by (fig|1414720.3.peg.2640) or (unknown gene and (fig|1414720.3.peg.2641)).
- H2O + Phosphoribosyl ATP => PPi + 2 H + Phosphoribosyl AMP in the cytosol_0. Phosphoribosyl ATP pyrophosphohydrolase, encoded by ((fig|1414720.3.peg.2633) or (fig|1414720.3.peg.2632)) and (fig|1414720.3.peg.2633).
- H2O + Phosphoribosyl AMP <=> phosphoribosylformiminoaicar phosphate in the cytosol_0. 1 5 phospho D ribosyl AMP 1 6 hydrolase, encoded by ((fig|1414720.3.peg.2633) or (fig|1414720.3.peg.2632)) and (fig|1414720.3.peg.2633).
- H + phosphoribosylformiminoaicar phosphate <=> phosphoribulosylformimino AICAR phosphate in the cytosol_0. N 5 Phospho D ribosylformimino 5 amino 1 5 phospho D ribosyl 4 imidazolecarboxamide ketol isomerase, encoded by fig|1414720.3.peg.2635.
- L Glutamine + phosphoribulosylformimino AICAR phosphate => L Glutamate + 2 H + D erythro imidazol glycerol phosphate + AICAR in the cytosol_0. R04558, encoded by (fig|1414720.3.peg.2634) and (fig|1414720.3.peg.2636).
- H2O + NADP + L Glutamate <=> NADPH + NH3 + 2 Oxoglutarate + H in the cytosol_0. L Glutamate NADP oxidoreductase deaminating, encoded by fig|1414720.3.peg.334.
- 2 Oxoglutarate + L Aspartate <=> L Glutamate + Oxaloacetate in the cytosol_0. L Aspartate 2 oxoglutarate aminotransferase, encoded by (fig|1414720.3.peg.166) or (fig|1414720.3.peg.541) or (fig|1414720.3.peg.323) or (fig|1414720.3.peg.1615).
- ATP + L Glutamate + H <=> ADP + L Glutamyl 1 phosphate in the cytosol_0. ATP L glutamate 1 phosphotransferase, encoded by fig|1414720.3.peg.1854.
- L Glutamine + Chorismate <=> L Glutamate + ADC in the cytosol_0. chorismate L glutamine aminotransferase, encoded by (fig|1414720.3.peg.980) or (fig|1414720.3.peg.740) or (fig|1414720.3.peg.979).
- 2 Oxoglutarate + L Valine <=> L Glutamate + 3 Methyl 2 oxobutanoate in the cytosol_0. L Valine 2 oxoglutarate aminotransferase, encoded by fig|1414720.3.peg.643.